# Butanoate metabolism - Candidatus Karelsulcia muelleri CARI
KEGG pathway sum00650
Organism: Candidatus Karelsulcia muelleri CARI (Prokaryotes > Bacteria > Bacteroidota > Karelsulcia)
Derived from the reference map by orthology, which does not show that the pathway is active here.
Class: Metabolism > Carbohydrate metabolism

[Reactions]
Pyruvate => (S)-2-Acetolactate. (S)-2-Acetolactate + CO2 <=> 2 Pyruvate (R00226, EC 2.2.1.6). Catalysed by acetolactate synthase I/II/III large subunit: ilvB (SMCARI_287).
Pyruvate => Acetyl-CoA. 2 Reduced ferredoxin + Acetyl-CoA + CO2 + 2 H+ <=> 2 Oxidized ferredoxin + Pyruvate + CoA (R01196, EC 1.2.7.11). Catalysed by 2-oxoglutarate/2-oxoacid ferredoxin oxidoreductase subunit alpha: korA (SMCARI_173); 2-oxoglutarate/2-oxoacid ferredoxin oxidoreductase subunit beta: korB (SMCARI_059).
